# Quorum sensing - Yersinia pseudotuberculosis EP2/+
KEGG pathway ypr02024
Organism: Yersinia pseudotuberculosis EP2/+ (Prokaryotes > Bacteria > Enterobacteria > Yersinia)
Projected from a reference pathway through KEGG orthologs, so not all of it need apply to this organism.
Class: Cellular Processes > Cellular community - prokaryotes

Quorum sensing (QS) is a regulatory system that allows bacteria to share information about cell density and adjust gene expression accordingly. All QS bacteria produce and release chemical signal molecules called autoinducers (AIs) that increase in concentration as a function of cell density. The most commonly studied AIs belong to one of the following three categories: acylated homoserine lactones, also referred to as AI-1, used by Gram-negative bacteria; peptide signals, used by Gram-positive bacteria; and AI-2, used by both Gram-negative and Gram-positive bacteria. QS can be divided into at least 4 steps: production of AIs by the bacterial cell; release of AIs, either actively or passively, into the surrounding environment; recognition of AIs by specific receptors; and leading to changes in gene regulation once they exceed a threshold concentration. The processes controlled by QS include virulence, competence, conjugation, antibiotic production, motility, sporulation, and biofilm formation.

Interactions and regulation (reference wiring, genes placed by orthology):
- BZ20_3334 [glrK] activates BZ20_3336 [glrR] by phosphorylation.
- BZ20_3336 [glrR] indirectly represses expression of BZ20_377 [fusR].
- luxS is linked to R-THMF (relation type not given).
- R-THMF is linked to lsrR (relation type not given).
- lsrR represses expression of ccmA, lsrB, BZ20_1542 [lsrC], BZ20_1543 [lsrD], BZ20_1545 [lsrF], lsrG, lsrK and lsrR.
- esaI is linked to BZ20_2856 [expR]/BZ20_3711 [expR] via N-(3-Oxohexanoyl)-L-homoserine lactone/N-(3-Oxooctanoyl)homoserine lactone.
- BZ20_2856 [expR]/BZ20_3711 [expR] induces expression of esaI, BZ20_2856 [expR]/BZ20_3711 [expR] and pelY.
- BZ20_2856 [expR]/BZ20_3711 [expR] represses expression of BZ20_2856 [expR]/BZ20_3711 [expR].
- BZ20_2366 [crp] induces expression of BZ20_1741 [zur].

Genes:
- luxS (BZ20_1223): S-ribosylhomocysteine lyase [K07173; EC 4.4.1.21]
- hfq (BZ20_1682): RNA chaperone Hfq [K03666]
- trpE (BZ20_4119): anthranilate synthase component I [K01657; EC 4.1.3.27]
- trpG (BZ20_4120): anthranilate synthase component II [K01658; EC 4.1.3.27]
- BZ20_1210: 3-deoxy-7-phosphoheptulonate synthase [K01626; EC 2.5.1.54]
- BZ20_3923: 3-deoxy-7-phosphoheptulonate synthase [K01626; EC 2.5.1.54]
- BZ20_830: 3-deoxy-7-phosphoheptulonate synthase [K01626; EC 2.5.1.54]
- BZ20_3334: HAMP domain protein [K07711; EC 2.7.13.3]
- BZ20_3336: AAA domain family protein [K07715]
- BZ20_3793: flagellar transcriptional activator family protein [K02403]
- flhC (BZ20_3794): flagellar transcriptional regulator FlhC [K02402]
- kdpE (BZ20_3252): KDP operon transcriptional regulatory protein kdpE [K07667]
- BZ20_377: bacterial regulatory s, luxR family protein [K20264]
- lsrB (BZ20_1544): autoinducer 2-binding protein lsrB [K10555]
- BZ20_1542: branched-chain amino acid transport system / permease component family protein [K10556]
- BZ20_1543: branched-chain amino acid transport system / permease component family protein [K10557]
- ccmA (BZ20_1541): heme ABC exporter, ATP-binding protein CcmA [K10558]
- lsrK (BZ20_1539): autoinducer 2 kinase LsrK [K11216; EC 2.7.1.189]
- lsrR (BZ20_1540): transcriptional regulator lsrR [K11531]
- BZ20_1545: hypothetical protein [K08321; EC 2.3.1.245]
- lsrG (BZ20_1546): autoinducer 2-degrading protein lsrG [K11530; EC 5.3.1.32]
- BZ20_3647: putative protein RhiA [K20268]
- BZ20_100: bacterial extracellular solute-binding family protein [K02055]
- BZ20_3398: bacterial extracellular solute-binding family protein [K02055]
- BZ20_3400: binding--dependent transport system inner membrane component family protein [K02053]
- BZ20_99: binding--dependent transport system inner membrane component family protein [K02053]
- BZ20_3399: binding--dependent transport system inner membrane component family protein [K02054]
- BZ20_98: binding--dependent transport system inner membrane component family protein [K02054]
- BZ20_3395: polyamine ABC transporter, ATP-binding family protein [K02052]
- BZ20_97: ABC transporter family protein [K02052]
- BZ20_1896: receptor ligand binding region family protein [K01999]
- livH (BZ20_1895): high-affinity branched-chain amino acid transport system permease protein livH [K01997]
- BZ20_1894: branched-chain amino acid transport system / permease component family protein [K01998]
- BZ20_1893: ABC transporter family protein [K01995]
- livF (BZ20_1892): high-affinity branched-chain amino acid transport ATP-binding protein LivF [K01996]
- esaI (BZ20_2855): acyl-homoserine-lactone synthase [K22956; EC 2.3.1.184]
- esaI (BZ20_3710): acyl-homoserine-lactone synthase [K22956; EC 2.3.1.184]
- BZ20_2856: bacterial regulatory s, luxR family protein [K19734]
- BZ20_3711: bacterial regulatory s, luxR family protein [K19734]
- pelY (BZ20_2257): periplasmic pectate lyase [K01728; EC 4.2.2.2]
- BZ20_1422: AMP-binding enzyme family protein [K01897; EC 6.2.1.3]
- BZ20_54: AMP-binding enzyme family protein [K01897; EC 6.2.1.3]
- BZ20_2366: bacterial regulatory s, crp family protein [K10914]
- BZ20_1741: ferric uptake regulator family protein [K09823]
- ribA (BZ20_4106): GTP cyclohydrolase-2 [K01497; EC 3.5.4.25]
- ribD (BZ20_1111): riboflavin biosynthesis protein RibD [K11752; EC 3.5.4.26, 1.1.1.193]
- BZ20_1613: efflux transporter, outer membrane factor (OMF) lipo, NodT family protein [K18139]
- mppA (BZ20_3993): periplasmic murein peptide-binding protein [K15580]
- oppA3 (BZ20_4): periplasmic oligopeptide-binding protein [K15580]
- oppB (BZ20_3): oligopeptide transport system permease protein oppB [K15581]
- oppC (BZ20_2): oligopeptide transport system permease protein oppC [K15582]
- BZ20_1: hypothetical protein [K15583]
- BZ20_1582: bacterial extracellular solute-binding s, 5 Middle family protein [K02035]
- BZ20_3222: bacterial extracellular solute-binding s, 5 Middle family protein [K02035]
- BZ20_1583: binding--dependent transport system inner membrane component family protein [K02033]
- BZ20_3223: binding--dependent transport system inner membrane component family protein [K02033]
- BZ20_1584: binding--dependent transport system inner membrane component family protein [K02034]
- BZ20_3224: binding--dependent transport system inner membrane component family protein [K02034]
- BZ20_1585: ABC transporter family protein [K02031]
- BZ20_3225: ABC transporter family protein [K02031]
- BZ20_1586: ABC transporter family protein [K02032]
- BZ20_3226: ABC transporter family protein [K02032]
- yidC (BZ20_2154): membrane protein insertase [K03217]
- secE (BZ20_1838): preprotein translocase, SecE subunit [K03073]
- secG (BZ20_1631): preprotein translocase, SecG subunit [K03075]
- secY (BZ20_2417): preprotein translocase, SecY subunit [K03076]
- yajC (BZ20_1117): preprotein translocase, YajC subunit [K03210]
- secA (BZ20_1399): preprotein translocase, SecA subunit [K03070; EC 7.4.2.8]
- ftsY (BZ20_1901): signal recognition particle-docking protein FtsY [K03110]
- secB (BZ20_2058): protein-export chaperone SecB [K03071]
- ffh (BZ20_1219): signal recognition particle protein [K03106; EC 3.6.5.4]
